SRR9221926.asm1 (Gibbons-Lab/2021_microbiome_course_data): Reactions with no subsystem
Organism: an organism or community that the file does not name
33 reactions and 28 genes.

1. Aryl alcohol dehydrogenase (AALDH)
   NADH + Phenylacetaldehyde <-> NAD+ + Phenylethyl alcohol  (cytosol)

2. Alcohol dehydrogenase  forward rxn  ethanol   acetaldehyde (ALCDpp)
   Ethanol + Pyrroloquinoline-quinone -> Acetaldehyde + Reduced pyrroloquinoline-quinone  (periplasm)

3. Anthranilate synthase (NH3) (ANSN)
   Chorismate + Ammonia -> Anthranilate + H2O + Pyruvate  (cytosol)
   Genes: k141_782_100 and k141_782_99

4. Pyruvate acetaldehydetransferase (decarboxylating) (ACLSa_1)
   2 H+ + Pyruvate + Thiamine diphosphate -> 2-(alpha-Hydroxyethyl)thiamine diphosphate + CO2  (cytosol)
   Genes: k141_623_340 and k141_707_64 and k141_707_65

5. 2-aceto-2-hydroxybutanoate synthase (ACHBS2)
   2-(alpha-Hydroxyethyl)thiamine diphosphate + 2-Oxobutanoate -> (S)-2-Aceto-2-hydroxybutanoate + H+ + Thiamine diphosphate  (cytosol)
   Genes: k141_623_340 and k141_707_64 and k141_707_65

6. PDC
   2-(alpha-Hydroxyethyl)thiamine diphosphate <-> Acetaldehyde + Thiamine diphosphate  (cytosol)

7. Biomass reaction (Growth)
   0.000223 10-Formyltetrahydrofolate + 0.513689 L-Alanine + 0.000223 S-Adenosyl-L-methionine + 0.295792 L-Arginine + 0.241055 L-Asparagine + 0.241055 L-Aspartate + 54.1248 ATP + 0.005205 Calcium + 0.005205 Chloride + 0.000576 CoA + 0.0001 Co2+ + 0.133508 CTP + 0.000709 Copper + 0.09158 L-Cysteine + 0.026166 DATP + 0.027017 DCTP + 0.027017 DGTP + 0.026166 DTTP + 0.000223 FAD + 0.006715 Fe2+ + 0.007808 Iron (Fe3+) + 0.26316 L-Glutamine + 0.26316 L-Glutamate + 0.612638 Glycine + 0.215096 GTP + 48.6015 H2O + 0.094738 L-Histidine + 0.290529 L-Isoleucine + 0.195193 Potassium + 0.450531 L-Leucine + 0.343161 L-Lysine + 0.153686 L-Methionine + 0.008675 Magnesium + 0.000223 5,10-Methylenetetrahydrofolate + 0.000691 Manganese + 0.0001 Menaquinol 8 + 0.001831 NAD+ + 0.000447 NADP+ + 0.185265 L-Phenylalanine + 0.221055 L-Proline + 0.000223 Pyridoxal 5'-phosphate + 0.000223 Riboflavin C17H20N4O6 + 0.215792 L-Serine + 0.004338 Sulfate + 0.000223 5,6,7,8-Tetrahydrofolate + 0.000223 Thiamine diphosphate + 0.253687 L-Threonine + 0.056843 L-Tryptophan + 0.137896 L-Tyrosine + 0.1 Undecaprenyl-diphospho-N-acetylmuramoyl-(N-acetylglucosamine)-L-ala-D-glu-meso-2,6-diaminopimeloyl-D-ala-D-ala + 0.144104 UTP + 0.423162 L-Valine + 0.000341 Zinc -> 53.95 ADP + 53.95 H+ + 53.9457 Phosphate + 0.773903 Diphosphate  (cytosol)

8. Acetolactate synthase (ACLSb_1)
   2-(alpha-Hydroxyethyl)thiamine diphosphate + Pyruvate -> (S)-2-Acetolactate + H+ + Thiamine diphosphate  (cytosol)
   Genes: k141_623_340 and k141_707_64 and k141_707_65

9. Arginine deiminase (ARGDI_1)
   L-Arginine + H2O -> L-Citrulline + H+ + Ammonia  (cytosol)
   Genes: k141_1995_2

10. Catalase  periplasm (CATpp)
   2 Hydrogen peroxide -> 2 H2O + O2  (periplasm)
   Genes: k141_2395_110

11. Carbamate kinase (CBMK4)
   ATP + CO2 + Ammonia -> ADP + Carbamoyl phosphate + H+  (cytosol)
   Genes: k141_623_669

12. CTP synthase (NH3) (CTPS1_2)
   ATP + Ammonia + UTP -> ADP + CTP + H+ + Phosphate  (cytosol)
   Genes: k141_2350_113

13. Cysteine lyase (nadph) (CYSLY3)
   L-Cysteine + H+ + NADPH -> L-Alanine + Hydrogen sulfide + NADP+  (cytosol)
   Genes: k141_782_273
   MetaNetX MNXR97005

14. Diaminohydroxyphosphoribosylaminopyrimidine deaminase (DHPPDA_2)
   2 5 Diamino 6 hydroxy 4 5 phosphoribosylamino pyrimidine + H2O -> 5-Amino-6-(5'-phosphoribosylamino)uracil + Ammonia  (cytosol)
   Genes: k141_623_339

15. FGFT
   N2-Formyl-N1-(5-phospho-D-ribosyl)glycinamide + 2 H+ + 5,6,7,8-Tetrahydrofolate -> N1-(5-Phospho-D-ribosyl)glycinamide + H2O + 5,10-Methenyltetrahydrofolate  (cytosol)
   Genes: k141_782_305

16. Glutamine synthetase (GLNS_1)
   ATP + L-Glutamate + Ammonia -> ADP + L-Glutamine + Phosphate  (cytosol)
   Genes: k141_623_279

17. Glutamate dehydrogenase (NADP) (GLUDy_1)
   L-Glutamate + H2O + NADP+ <-> 2-Oxoglutarate + 2 H+ + NADPH + Ammonia  (cytosol)
   Genes: k141_2350_155

18. Phosphoserine aminotransferase (PSTA)
   3-Phosphohydroxypyruvate + L-Glutamate <-> 2-Oxoglutarate + O-Phospho-L-serine  (cytosol)
   Genes: k141_2362_20

19. O-phospho-L-serine phosphohydrolase (PSP_1)
   H2O + O-Phospho-L-serine -> Phosphate + L-Serine  (cytosol)
   Genes: k141_623_300

20. Tryptophan synthase (TRPS2_1)
   Indole + L-Serine <-> H2O + L-Tryptophan  (cytosol)
   Genes: k141_782_103 and k141_782_104

21. Glutamyl tRNA synthetase (GLUTRS_2)
   ATP + L-Glutamate + TRNA (Glu) -> AMP + L-Glutamyl-tRNA(Glu) + Diphosphate  (cytosol)
   Genes: k141_623_398

22. Glutaredoxin reductase (GRXR), EC 1.8.4.2
   Glutaredoxin (oxidized) + 2 Reduced glutathione -> Glutaredoxin (reduced) + Oxidized glutathione  (cytosol)
   MetaNetX MNXR100431

23. Hydroxymethylbilane synthase (HMBS_1)
   H2O + 4 Porphobilinogen -> 4 H+ + Hydroxymethylbilane + 4 Ammonia  (cytosol)
   Genes: k141_707_50

24. 2C-methyl-D-erythritol 2,4 cyclodiphosphate dehydratase (FRDX) (MECDPDH3_syn)
   2-C-methyl-D-erythritol 2,4-cyclodiphosphate + 2 Reduced ferredoxin + H+ -> 2 Oxidized ferredoxin + 1-hydroxy-2-methyl-2-(E)-butenyl 4-diphosphate + H2O  (cytosol)
   Genes: k141_623_255

25. Metb1 (rev) (METB2)
   O Acetyl L homoserine + L-Cysteine <-> Acetate + L-Cystathionine + H+  (cytosol)
   Genes: k141_782_201

26. NADH peroxidase (NADHPO), EC 1.11.1.1
   Hydrogen peroxide + H+ + NADH -> 2 H2O + NAD+  (cytosol)
   Genes: k141_2350_115 or (k141_2350_115 and k141_769_1)
   Rhea 18509, 18510; KEGG R00090; MetaNetX MNXR101879

27. NADH oxidase (NOX), EC 1.6.3.1, 1.6.3.3
   H+ + NADH + O2 -> Hydrogen peroxide + NAD+  (cytosol)
   Genes: k141_1432_1
   Rhea 11264, 11265; KEGG R07171; MetaNetX MNXR102010

28. Naphthoate synthase a (NPHSa)
   H+ + O-Succinylbenzoyl-CoA -> 1,4-Dihydroxy-2-naphthoyl-CoA + H2O  (cytosol)
   Genes: k141_782_311

29. Naphthoate synthase b (NPHSb)
   1,4-Dihydroxy-2-naphthoyl-CoA + H2O -> CoA + 1,4-Dihydroxy-2-naphthoate + H+  (cytosol)

30. L-phenylalanine oxidoreductase (decarboxylating) (PHEOR)
   O2 + L-Phenylalanine -> CO2 + H2O + 2 Phenylacetamide  (cytosol)

31. Prenyl transferase (PREN)
   Farnesyl diphosphate + 4 Isopentenyl diphosphate -> All-trans-Heptaprenyl diphosphate + 4 Diphosphate  (cytosol)
   Genes: k141_623_654

32. L-threonine deaminase (THRD_L_1)
   L-Threonine -> 2-Oxobutanoate + H+ + Ammonia  (cytosol)
   Genes: k141_707_66

33. Tryptophan synthase (TRPS3_1)
   C'-(3-Indolyl)-glycerol 3-phosphate -> Glyceraldehyde 3-phosphate + Indole  (cytosol)
   Genes: k141_782_103 and k141_782_104